One subsystem of AGORA2 Streptococcus agalactiae FSL S3 062, a genome-scale metabolic model of Streptococcus agalactiae FSL S3 062, version 2.01: 11 reactions and 3 genes.

- ATP + 5-Phospho-alpha-D-ribose 1-diphosphate => Diphosphate + 1-(5-Phosphoribosyl)-ATP in the cytosol. ATP phosphoribosyltransferase (EC 2.4.2.17), no gene assigned.
- Water + 1-(5-Phosphoribosyl)-ATP => proton + Diphosphate + 1-(5-Phosphoribosyl)-AMP in the cytosol. phosphoribosyl-ATP pyrophosphatase (EC 3.6.1.31), no gene assigned.
- Water + 1-(5-Phosphoribosyl)-AMP => 1-(5-Phosphoribosyl)-5-[(5-phosphoribosylamino)methylideneamino]imidazole-4-carboxamide in the cytosol. phosphoribosyl-AMP cyclohydrolase (EC 3.5.4.19), no gene assigned.
- 1-(5-Phosphoribosyl)-5-[(5-phosphoribosylamino)methylideneamino]imidazole-4-carboxamide <=> 5-[(5-phospho-1-deoxyribulos-1-ylamino)methylideneamino]-1-(5-phosphoribosyl)imidazole-4-carboxamide in the cytosol. 1-(5-phosphoribosyl)-5-[(5-phosphoribosylamino)methylideneamino)imidazole-4-carboxamide isomerase (EC 5.3.1.16), no gene assigned.
- L-glutamine + 5-[(5-phospho-1-deoxyribulos-1-ylamino)methylideneamino]-1-(5-phosphoribosyl)imidazole-4-carboxamide => 5-Amino-1-(5-Phospho-D-ribosyl)imidazole-4-carboxamide + D-erythro-1-(Imidazol-4-yl)glycerol 3-phosphate + L-glutamate + proton in the cytosol. Imidazole-glycerol-3-phosphate synthase (EC 2.4.2.-), no gene assigned.
- D-erythro-1-(Imidazol-4-yl)glycerol 3-phosphate => Water + 3-(Imidazol-4-yl)-2-oxopropyl phosphate in the cytosol. imidazoleglycerol-phosphate dehydratase (EC 4.2.1.19), no gene assigned.
- 2-Oxoglutarate + L-Histidinol phosphate <=> L-glutamate + 3-(Imidazol-4-yl)-2-oxopropyl phosphate in the cytosol. Histidinol-phosphate aminotransferase (EC 2.6.1.9), no gene assigned.
- Water + L-Histidinol phosphate => L-Histidinol + hydrogenphosphate in the cytosol. histidinol-phosphatase (EC 3.1.3.15), no gene assigned.
- Water + L-Histidinol + 2 Nicotinamide adenine dinucleotide => 3 proton + L-histidine + 2 Nicotinamide adenine dinucleotide - reduced in the cytosol. histidinol dehydrogenase (EC 1.1.1.23), no gene assigned.
- proton + L-histidine => Carbon dioxide + Histamine in the cytosol. Histidine Decarboxylase (EC 4.1.1.22, 4.1.1.28), encoded by WP_000019272.1 or SAG0011_RS0105035.
- Water + N-Formyl-L-aspartate <=> L-aspartate + Formate in the cytosol. N-Formyl-L-aspartate amidohydrolase, encoded by SAG0011_RS0107650.

Subsystem: Histidine metabolism